Pyruvate metabolism in Corynebacterium pseudotuberculosis Cp162
Subsystem of Path2Models BMID000000142446, a genome-scale metabolic model of Corynebacterium pseudotuberculosis Cp162. It holds 30 reactions and 27 genes.
The model assigns no subsystems; reactions are grouped by the KEGG pathway of their KEGG reaction, so a group may be only a fragment of its pathway. Arrows are two-way because the pipeline did not curate directions.

1. acetyl-CoA:phosphate acetyltransferase, EC 2.3.1.8
   CoA + acetyl phosphate(2-) ⇌ acetyl-CoA(4-) + phosphate  (intracellular)
   Genes: Cp162_1809
   KEGG R00230

2. acetyl-CoA:3-methyl-2-oxobutanoate C-acetyltransferase (thioester-hydrolysing, carboxymethyl-forming), EC 2.3.3.13, 4.1.3.12
   H2O + acetyl-CoA(4-) + 3-methyl-2-oxobutanoate ⇌ H(+) + CoA + (2S)-2-isopropylmalate(2-)  (intracellular)
   Genes: Cp162_0164
   KEGG R01213

3. Acetyl-CoA:formate C-acetyltransferase, EC 1.97.1.4, 2.3.1.54
   CoA + pyruvate ⇌ acetyl-CoA(4-) + formate  (intracellular)
   Genes: Cp162_0249 or Cp162_0237 or Cp162_0473 or Cp162_1476
   KEGG R00212

4. Acetyl-CoA:carbon-dioxide ligase (ADP-forming), EC 6.4.1.2
   H(+) + malonyl-CoA(5-) + ADP + phosphate ⇌ acetyl-CoA(4-) + ATP + bicarbonate  (intracellular)
   Genes: Cp162_0605 or Cp162_0477
   KEGG R00742

5. Pyruvate:carbon-dioxide ligase (ADP-forming), EC 6.4.1.1
   pyruvate + ATP + bicarbonate ⇌ H(+) + oxaloacetate + ADP + phosphate  (intracellular)
   Genes: Cp162_0474 or Cp162_0565
   KEGG R00344

6. GTP:oxaloacetate carboxy-lyase (adding GTP;phosphoenolpyruvate-forming), EC 4.1.1.32
   H(+) + oxaloacetate + GTP ⇌ CO(2) + GDP(2-) + phosphoenolpyruvate  (intracellular)
   Genes: Cp162_1918 or Cp162_1101
   KEGG R00431

7. pyruvate:thiamin diphosphate acetaldehydetransferase (decarboxylating), EC 1.2.4.1, 2.2.1.6, 4.1.1.1
   H(+) + H(+) + pyruvate + Thiamine diphosphate ⇌ CO(2) + 2-Hydroxyethyl-ThPP  (intracellular)
   Genes: Cp162_1476 or Cp162_0889 or Cp162_0237 or Cp162_0473
   KEGG R00014

8. R03270, EC 1.2.4.1
   H(+) + [Dihydrolipoyllysine-residue acetyltransferase] S-acetyldihydrolipoyllysine + Thiamine diphosphate ⇌ 2-Hydroxyethyl-ThPP + Enzyme N6-(lipoyl)lysine  (intracellular)
   Genes: Cp162_1476 or Cp162_0237 or Cp162_0473
   KEGG R03270

9. enzyme N6-(dihydrolipoyl)lysine:NAD+ oxidoreductase, EC 1.8.1.4
   H(+) + NADH(2-) + Enzyme N6-(lipoyl)lysine ⇌ dihydrolipoylprotein + NAD(+)  (intracellular)
   Genes: Cp162_0237 or Cp162_0473 or Cp162_1436 or Cp162_1476
   KEGG R07618

10. acetyl-CoA:enzyme N6-(dihydrolipoyl)lysine S-acetyltransferase, EC 2.3.1.12
   dihydrolipoylprotein + acetyl-CoA(4-) ⇌ CoA + [Dihydrolipoyllysine-residue acetyltransferase] S-acetyldihydrolipoyllysine  (intracellular)
   Genes: Cp162_0237 or Cp162_0473 or Cp162_1476
   KEGG R02569

11. (S)-Lactate:NAD+ oxidoreductase, EC 1.1.1.27
   H(+) + NADH(2-) + pyruvate ⇌ (S)-lactate + NAD(+)  (intracellular)
   Genes: Cp162_0300 or Cp162_1970
   KEGG R00703

12. (S)-Lactate:ferricytochrome-c 2-oxidoreductase, EC 1.1.2.3
   2 H(+) + pyruvate + 2 ferrocytochrome c ⇌ (S)-lactate + 2 ferricytochrome c  (intracellular)
   Genes: Cp162_0300 or Cp162_1970
   KEGG R00196

13. (S)-Lactate:oxaloacetate oxidoreductase, EC 1.1.99.7
   pyruvate + (S)-malate ⇌ (S)-lactate + oxaloacetate  (intracellular)
   Genes: Cp162_0300 or Cp162_1970
   KEGG R01447

14. ITP:oxaloacetate carboxy-lyase (adding ITP; phosphoenolpyruvate-forming), EC 4.1.1.32, 4.1.1.49
   H(+) + CO(2) + phosphoenolpyruvate + IDP ⇌ ITP(3-) + oxaloacetate  (intracellular)
   Genes: Cp162_1918 or Cp162_1101
   KEGG R00726

15. (S)-malate:NAD+ oxidoreductase, EC 1.1.1.299, 1.1.1.37, 1.1.1.38
   H(+) + NADH(2-) + oxaloacetate ⇌ NAD(+) + (S)-malate  (intracellular)
   Genes: Cp162_1571
   KEGG R00342

16. (S)-malate hydro-lyase (fumarate-forming), EC 4.2.1.2
   H2O + fumarate(2-) ⇌ (S)-malate  (intracellular)
   Genes: Cp162_0736
   KEGG R01082

17. (S)-Malate:(acceptor) oxidoreductase, EC 1.1.5.4, 1.1.99.16
   H(+) + FAD + (S)-malate ⇌ H(+) + FADH2 + oxaloacetate  (intracellular)
   Genes: Cp162_1291
   KEGG R01257

18. phosphate:oxaloacetate carboxy-lyase (adding phosphate;phosphoenolpyruvate-forming), EC 4.1.1.31
   H(+) + oxaloacetate + phosphate ⇌ CO(2) + H2O + phosphoenolpyruvate  (intracellular)
   Genes: Cp162_1101 or Cp162_1918
   KEGG R00345

19. oxaloacetate carboxy-lyase (pyruvate-forming), EC 1.1.1.38, 1.1.1.40, 4.1.1.-, 4.1.1.3
   H(+) + oxaloacetate ⇌ CO(2) + pyruvate  (intracellular)
   Genes: Cp162_0565 or Cp162_0474
   KEGG R00217, R00219

20. pyruvate:ubiquinone oxidoreductase, EC 1.2.5.1
   H2O + pyruvate + Ubiquinone ⇌ CO(2) + acetate + Ubiquinol  (intracellular)
   Genes: Cp162_1725
   KEGG R03145

21. ATP:acetate phosphotransferase, EC 2.7.2.1, 2.7.2.15
   acetyl phosphate(2-) + ADP ⇌ acetate + ATP  (intracellular)
   Genes: Cp162_1808
   KEGG R00315

22. Acetyl phosphate phosphohydrolase, EC 3.6.1.7
   H2O + acetyl phosphate(2-) ⇌ H(+) + acetate + phosphate  (intracellular)
   Genes: Cp162_1331
   KEGG R00317

23. diphosphate:acetate phosphotransferase, EC 2.7.2.12
   acetyl phosphate(2-) + phosphate ⇌ diphosphate(3-) + acetate  (intracellular)
   Genes: Cp162_1808
   KEGG R00320

24. pyruvate:ferredoxin 2-oxidoreductase (CoA-acetylating), EC 1.2.7.-, 1.2.7.1
   H(+) + CO(2) + reduced ferredoxin + acetyl-CoA(4-) ⇌ CoA + oxidized ferredoxin + pyruvate  (intracellular)
   Genes: Cp162_0237 or Cp162_0249 or Cp162_0473 or Cp162_1476
   KEGG R01196

25. ATP:pyruvate 2-O-phosphotransferase, EC 2.7.1.40
   pyruvate + ATP ⇌ H(+) + ADP + phosphoenolpyruvate  (intracellular)
   Genes: Cp162_1346 or Cp162_1566
   KEGG R00200

26. NTP:pyruvate O2-phosphotransferase, EC 2.7.1.40
   pyruvate + ribonucleoside triphosphate ⇌ ribonucleoside diphosphate + phosphoenolpyruvate  (intracellular)
   Genes: Cp162_1346
   KEGG R02320

27. ATP:oxaloacetate carboxy-lyase (transphosphorylating;phosphoenolpyruvate-forming), EC 4.1.1.49
   CO(2) + ADP + phosphoenolpyruvate ⇌ ATP + oxaloacetate  (intracellular)
   Genes: Cp162_1101 or Cp162_1918
   KEGG R00341

28. (S)-malate:NADP+ oxidoreductase, EC 1.1.1.299, 1.1.1.82
   H(+) + oxaloacetate + NADPH ⇌ NADP(+) + (S)-malate  (intracellular)
   Genes: Cp162_1571
   KEGG R00343

29. ATP:pyruvate,water phosphotransferase, EC 2.7.9.2
   H2O + pyruvate + ATP ⇌ 2 H(+) + AMP + phosphoenolpyruvate + phosphate  (intracellular)
   Genes: Cp162_1346
   KEGG R00199

30. Succinate:ubiquinone oxidoreductase, EC 1.3.5.1
   succinate(2-) + Ubiquinone ⇌ Ubiquinol + fumarate(2-)  (intracellular)
   Genes: Cp162_0239 or Cp162_0240 or Cp162_0241
   KEGG R02164

Genes: Cp162_1476, Cp162_0889, Cp162_0237, Cp162_0473, Cp162_0300, Cp162_1970, Cp162_1346, Cp162_1566, Cp162_1436, Cp162_1918, Cp162_1101, Cp162_0736, Cp162_1571, Cp162_0474, Cp162_0565, Cp162_0164, Cp162_1809, Cp162_1808, Cp162_0249, Cp162_1291, Cp162_1725, Cp162_0605, Cp162_0477, Cp162_1331, Cp162_0239, Cp162_0240, Cp162_0241